One subsystem of Gut microbiome atlas model msp_1584, a genome-scale metabolic model of Pseudoflavonifractor capillosus (metagenomic species pangenome msp_1584): 8 reactions.
The model file names no subsystems; reactions are grouped by the subsystem or pathway that their identifiers have in BiGG, VMH, KEGG or MetaCyc, so a group may be only a fragment of its pathway.

1. Taurocholate amidohydrolase, EC 3.5.1.24
   H2O + Taurocholate <-> Taurine + Cholate  (cytosol)

2. Choloyl-CoA:glycine N-choloyltransferase, EC 2.3.1.65
   Taurine + Choloyl-CoA -> CoA + H+ + Taurocholate  (cytosol)

3. chenodeoxycholoyltaurine amidohydrolase, EC 3.5.1.24, 3.5.1.74
   H2O + Taurochenodeoxycholate <-> Taurine + Chenodiol  (cytosol)

4. 3alpha,7alpha-dihydroxy-5beta-cholanoyl-CoA:taurineN-choloyltransferase, EC 2.3.1.65
   Taurine + Chenodeoxycholoyl-CoA <-> CoA + Taurochenodeoxycholate  (cytosol)

5. Glycochenodeoxycholate amidohydrolase, EC 3.5.1.24
   H2O + Glycochenodeoxycholate <-> Glycine + Chenodiol  (cytosol)

6. Choloyl-CoA:glycine N-choloyltransferase, EC 2.3.1.65
   Glycine + Choloyl-CoA -> CoA + H+ + Glycocholate  (cytosol)

7. Glycocholate amidohydrolase, EC 3.5.1.24
   H2O + Glycocholate <-> Glycine + Cholate  (cytosol)

8. 3alpha,7alpha-dihydroxy-5beta-cholanoyl-CoA:glycineN-choloyltransferase, EC 2.3.1.65
   Glycine + Chenodeoxycholoyl-CoA -> CoA + Glycochenodeoxycholate  (cytosol)

Subsystem: Primary bile acid biosynthesis